AGORA2 Escherichia coli DEC3A: Aminosugar metabolism
Organism: Escherichia coli DEC3A
18 reactions and 29 genes.

1. N-Acetylneuraminate lyase, EC 4.1.3.3
   N-acetylneuraminate → N-acetyl-D-mannosamine + Pyruvate  (cytosol)
   Genes: (WP_000224714.1 or BD49_RS06580) or (BD49_RS06580 or WP_000224714.1)

2. N-Acetyl-D-Mannosamine Kinase, EC 2.7.1.60
   N-acetyl-D-mannosamine + ATP → N-acetyl-D-mannosamine 6-phosphate(2-) + ADP + H+  (cytosol)
   Genes: BD49_RS06595 or WP_000209030.1

3. N-acetylmannosamine 6-phosphate epimerase, EC 5.1.3.9
   N-acetyl-D-mannosamine 6-phosphate(2-) ⇌ N-acetyl-D-glucosamine 6-phosphate(2-)  (cytosol)
   Genes: WP_001301938.1 or BD49_RS06590

4. Phosphoacetylglucosamine Mutase, EC 5.4.2.3
   N-acetyl-D-glucosamine 6-phosphate(2-) ⇌ N-Acetyl-D-glucosamine 1-phosphate  (cytosol)
   Genes: WP_000816471.1 or BD49_RS01075

5. UDP-N-Acetylglucosamine Diphosphorylase, EC 2.7.7.23
   N-Acetyl-D-glucosamine 1-phosphate + H+ + UTP → Diphosphate + UDP-N-acetyl-alpha-D-glucosamine(2-)  (cytosol)
   Genes: 868143.3.4728_5_4.peg

6. UDP-N-acetylglucosamine 2-epimerase, EC 5.1.3.14
   UDP-N-acetyl-alpha-D-glucosamine(2-) ⇌ UDP-N-acetyl-D-mannosamine  (cytosol)
   Genes: BD49_RS24350

7. UDP-N-acetyl-D-mannosamine oxidoreductase, EC 1.1.1.336
   H2O + 2 NAD+ + UDP-N-acetyl-D-mannosamine → 3 H+ + 2 NADH + UDP-N-acetyl-D-mannosaminouronate  (cytosol)
   Genes: BD49_RS24345 or WP_000006621.1

8. UDP-N-acetyl-D-glucosamine 2-epimerase (Hydrolysis), EC 3.2.1.183, 5.1.3.14, 5.1.3.7
   H2O + UDP-N-acetyl-alpha-D-glucosamine(2-) ⇌ N-acetyl-D-mannosamine + H+ + UDP  (cytosol)
   Genes: BD49_RS24350

9. N-Acetyl-D-mannosamine 6-phosphate hydrolase
   N-acetyl-D-mannosamine + phosphate ⇌ N-acetyl-D-mannosamine 6-phosphate(2-) + H2O  (cytosol)
   Genes: WP_001302045.1

10. UDP-N-Acetylglucosamine 4-Epimerase, EC 5.1.3.7
   UDP-N-acetyl-alpha-D-glucosamine(2-) ⇌ UDP-N-acetyl-D-galactosamine(2-)  (cytosol)
   Genes: BD49_RS21095 or (BD49_RS21095 or WP_001265443.1)

11. UDP-N-acetylglucosamine acyltransferase, EC 2.3.1.129
   (R)-3-Hydroxytetradecanoyl-[acyl-carrier protein] + UDP-N-acetyl-alpha-D-glucosamine(2-) ⇌ acyl carrier protein + UDP-3-O-(3-hydroxytetradecanoyl)-N-acetylglucosamine  (cytosol)
   Genes: BD49_RS00125 or WP_000565963.1

12. UDP-N-acetylglucosamine 1-carboxyvinyltransferase (EC 2.5.1.7)
   Phosphoenolpyruvate + UDP-N-acetyl-alpha-D-glucosamine(2-) ⇌ phosphate + UDP-N-acetyl-3-O-(1-carboxyvinyl)-D-glucosamine  (cytosol)
   Genes: WP_000357265.1 or BD49_RS06720

13. N-Acetylglucosamine-6-Phosphate Deacetylase, EC 3.5.1.25
   N-acetyl-D-glucosamine 6-phosphate(2-) + H2O → Acetate + D-Glucosamine 6-phosphate  (cytosol)
   Genes: WP_001301829.1 or WP_000271153.1 or BD49_RS21510

14. Glucosamine-6-Phosphate Deaminase, EC 3.5.99.6
   D-Glucosamine 6-phosphate + H2O → D-Fructose 6-phosphate + Ammonium  (cytosol)
   Genes: BD49_RS21505 or WP_001412003.1 or WP_001237072.1

15. Glutamine-Fructose-6-Phosphate Transaminase, EC 2.6.1.16
   D-Fructose 6-phosphate + L-glutamine → D-Glucosamine 6-phosphate + L-glutamate  (cytosol)
   Genes: 868143.3.4727.peg

16. Hexosaminidase, EC 3.2.1.52
   N,N-diacetylchitobiose + H2O ⇌ 2 N-acetyl-D-glucosamine  (cytosol)
   Genes: WP_000529292.1

17. UDPglucosamine 4-epimerase
   UDP-glucosamine ⇌ UDP-galactosamine  (cytosol)
   Genes: BD49_RS21095 or WP_001265443.1

18. Hexokinase (D-Glucosamine:ATP), EC 2.7.1.1, 2.7.1.8
   ATP + D-Glucosamine → ADP + D-Glucosamine 6-phosphate + H+  (cytosol)
   Genes: WP_001208146.1 or BD49_RS11445

Genes: WP_000816471.1, BD49_RS01075, WP_000224714.1, BD49_RS06580, WP_001301829.1, WP_000271153.1, BD49_RS21510, WP_000529292.1, WP_001301938.1, BD49_RS06590, BD49_RS06595, WP_000209030.1, WP_001302045.1, BD49_RS21095, WP_001265443.1, BD49_RS21505, WP_001412003.1, WP_001237072.1, 868143.3.4727.peg, WP_001208146.1, BD49_RS11445, BD49_RS24345, WP_000006621.1, BD49_RS24350, BD49_RS00125, WP_000565963.1, WP_000357265.1, BD49_RS06720, 868143.3.4728_5_4.peg